Fatty acid biosynthesis in Yarrowia lipolytica CLIB122
Subsystem of blankName (JBiaggi/GECKO), a genome-scale metabolic model of Yarrowia lipolytica CLIB122. It holds 16 reactions and 9 genes.

reaction | equation | compartment | EC | gene rule | PMID
108: acetyl-Coa carboxylase | ATP + acetyl-CoA + bicarbonate => H+_p+1 + phosphate + ADP + malonyl-CoA | mitochondrion | - | YALI0C11407g | -
721: malonyl-CoA-ACP transacylase | ACP1 + malonyl-CoA <=> CoA + carboxyacetyl-ACP | mitochondrion | - | (YALI0F30679g and YALI0A19096g and YALI0C19624g and YALI0D14850g) or (YALI0D24629g and YALI0F29975g and YALI0E18590g) | -
2142: B-ketoacyl-ACP synthase (acetoacetyl-ACP) | H+_p+1 + acetyl-ACP + carboxyacetyl-ACP => CO2 + ACP1 + acetoacetyl-ACP | mitochondrion | - | YALI0F30679g and YALI0D14850g | -
2145: 3-oxoacyl-ACP reductase (3-hydroxybutanoyl-ACP) | H+_p+1 + NADPH + acetoacetyl-ACP => NADP(+) + 3-hydroxybutanoyl-ACP | mitochondrion | - | YALI0F29975g | -
2148: 3-hydroxyacyl-thioester dehydratase (trans-but-2-enoyl-ACP) | 3-hydroxybutanoyl-ACP <=> H2O + trans-but-2-enoyl-ACP | mitochondrion | - | YALI0A19096g | -
2151: enoyl-ACP reductase (butanoyl-ACP) | H+_p+1 + NADPH + trans-but-2-enoyl-ACP => NADP(+) + butanoyl-ACP | mitochondrion | - | YALI0C19624g | -
2143: B-ketoacyl-ACP synthase (3-oxo-hexanoyl-ACP) | H+_p+1 + carboxyacetyl-ACP + butanoyl-ACP => CO2 + ACP1 + 3-oxo-hexanoyl-ACP | mitochondrion | - | YALI0F30679g and YALI0D14850g | -
2146: 3-oxoacyl-ACP reductase (3-hydroxyhexanoyl-ACP) | H+_p+1 + NADPH + 3-oxo-hexanoyl-ACP => NADP(+) + 3-hydroxyhexanoyl-ACP | mitochondrion | - | YALI0F29975g | -
2149: 3-hydroxyacyl-thioester dehydratase (trans-hex-2-enoyl-ACP) | 3-hydroxyhexanoyl-ACP <=> H2O + trans-hex-2-enoyl-ACP | mitochondrion | - | YALI0A19096g | -
2152: enoyl-ACP reductase (hexanoyl-ACP) | H+_p+1 + NADPH + trans-hex-2-enoyl-ACP => NADP(+) + hexanoyl-ACP | mitochondrion | - | YALI0C19624g | -
2144: B-ketoacyl-ACP synthase (3-oxo-octanoyl-ACP) | H+_p+1 + carboxyacetyl-ACP + hexanoyl-ACP => CO2 + ACP1 + 3-oxo-octanoyl-ACP | mitochondrion | - | YALI0F30679g and YALI0D14850g | -
2147: 3-oxoacyl-ACP reductase (3-hydroxyoctanoyl-ACP) | H+_p+1 + NADPH + 3-oxo-octanoyl-ACP => NADP(+) + 3-hydroxyoctanoyl-ACP | mitochondrion | - | YALI0F29975g | -
2150: 3-hydroxyacyl-thioester dehydratase (trans-oct-2-enoyl-ACP) | 3-hydroxyoctanoyl-ACP <=> H2O + trans-oct-2-enoyl-ACP | mitochondrion | - | YALI0A19096g | -
2153: enoyl-ACP reductase (octanoyl-ACP) | H+_p+1 + NADPH + trans-oct-2-enoyl-ACP => NADP(+) + octanoyl-ACP | mitochondrion | - | YALI0C19624g | -
99: acetyl-CoA ACP transacylase | acetyl-CoA + ACP1 <=> CoA + acetyl-ACP | mitochondrion | - | (YALI0F30679g and YALI0A19096g and YALI0C19624g and YALI0D14850g) or (YALI0D24629g and YALI0F29975g and YALI0E18590g) | -
109: acetyl-CoA carboxylase | acetyl-CoA + ATP + bicarbonate => H+_p+1 + phosphate + ADP + malonyl-CoA | cytoplasm | - | YALI0C11407g and YALI0E30591g | -

Genes: YALI0F30679g, YALI0A19096g, YALI0C19624g, YALI0D14850g, YALI0D24629g, YALI0F29975g, YALI0E18590g, YALI0C11407g, YALI0E30591g